AGORA2 Comamonas testosteroni ATCC 11996: Terpenoid backbone biosynthesis
Organism: Comamonas testosteroni ATCC 11996
18 reactions and 11 genes.

reaction | equation | compartment | EC | gene rule | PMID
DXPS: 1-deoxy-D-xylulose 5-phosphate synthase | Glyceraldehyde 3-phosphate + H+ + Pyruvate => CO2 + 1-deoxy-D-xylulose 5-phosphate | cytosol | 4.1.3.37 | CTATCC11996_RS17830 | -
DXPRIr: 1-deoxy-D-xylulose reductoisomerase, reversible | 1-deoxy-D-xylulose 5-phosphate + H+ + NADPH <=> 2-C-methyl-D-erythritol 4-phosphate + NADP+ | cytosol | 1.1.1.267 | CTATCC11996_RS21255 | -
MEPCT: 2-C-methyl-D-erythritol 4-phosphate cytidylyltransferase | 2-C-methyl-D-erythritol 4-phosphate + CTP + H+ => 4-(cytidine 5-diphospho)-2-C-methyl-D-erythritol + Diphosphate | cytosol | 2.7.7.60 | CTATCC11996_RS20355 | -
CDPMEK: 4-(cytidine 5-diphospho)-2-C-methyl-D-erythritol kinase | 4-(cytidine 5-diphospho)-2-C-methyl-D-erythritol + ATP => 2-phospho-4-(cytidine 5-diphospho)-2-C-methyl-D-erythritol + ADP + H+ | cytosol | 2.7.1.148 | CTATCC11996_RS05380 | -
MECDPS: 2-C-methyl-D-erythritol 2,4-cyclodiphosphate synthase | 2-phospho-4-(cytidine 5-diphospho)-2-C-methyl-D-erythritol => 2-C-methyl-D-erythritol 2,4-cyclodiphosphate + CMP | cytosol | 4.6.1.12 | CTATCC11996_RS20350 | -
MECDPDH2: 2C-methyl-D-erythritol 2,4 cyclodiphosphate dehydratase | 2-C-methyl-D-erythritol 2,4-cyclodiphosphate + NADH => 1-hydroxy-2-methyl-2-(E)-butenyl 4-diphosphate + H2O + NAD+ | cytosol | 1.17.7.1 | CTATCC11996_RS14795 | -
DMPPS: 1-hydroxy-2-methyl-2-(E)-butenyl 4-diphosphate reductase (dmpp) | 1-hydroxy-2-methyl-2-(E)-butenyl 4-diphosphate + H+ + NADH => Dimethylallyl diphosphate + H2O + NAD+ | cytosol | 1.17.1.2 | CTATCC11996_RS02760 | -
DMPPS2r: 4-hydroxy-3-methylbut-2-enyl diphosphate reductase (NADP), reversible | 1-hydroxy-2-methyl-2-(E)-butenyl 4-diphosphate + H+ + NADPH <=> Dimethylallyl diphosphate + H2O + NADP+ | cytosol | 1.17.1.2 | CTATCC11996_RS02760 | -
IPDPS: 1-hydroxy-2-methyl-2-(E)-butenyl 4-diphosphate reductase (ipdp) | 1-hydroxy-2-methyl-2-(E)-butenyl 4-diphosphate + H+ + NADH => H2O + Isopentenyl diphosphate + NAD+ | cytosol | 1.17.1.2 | CTATCC11996_RS02760 | -
GGTT: geranylgeranyltranstransferase | 2-trans,6-trans,10-trans-geranylgeranyl diphosphate(3-) + Isopentenyl diphosphate => all-trans-Pentaprenyl diphosphate + Diphosphate | cytosol | 2.5.1.81 | CTATCC11996_RS05645 | -
PPTT: trans-pentaprenyltranstransferase | Isopentenyl diphosphate + all-trans-Pentaprenyl diphosphate => all-trans-Hexaprenyl diphosphate + Diphosphate | cytosol | 2.5.1.90 | CTATCC11996_RS05645 | -
HEXTT: trans-hexaprenyltranstransferase | all-trans-Hexaprenyl diphosphate + Isopentenyl diphosphate => all-trans-Heptaprenyl diphosphate + Diphosphate | cytosol | 2.5.1.30 | CTATCC11996_RS05645 | -
HETT: all-trans-Heptaprenyltransferase | all-trans-Heptaprenyl diphosphate + Isopentenyl diphosphate => all-trans-Octaprenyl diphosphate + Diphosphate | cytosol | 2.5.1.90 | CTATCC11996_RS05645 | -
IPDPS2: isopentenyl-diphosphateNAD(P)+ oxidoreductase | 1-hydroxy-2-methyl-2-(E)-butenyl 4-diphosphate + H+ + NADPH => H2O + Isopentenyl diphosphate + NADP+ | cytosol | 1.17.1.2 | CTATCC11996_RS02760 | -
GGT: geranylgeranyltransferase | 2 2-trans,6-trans,10-trans-geranylgeranyl diphosphate(3-) <=> Prephytoene diphosphate + Diphosphate | cytosol | 2.5.1.32 | CTATCC11996_RS17145 or CTATCC11996_RS17140 | -
PPHTDK: geranylgeranyltransferase | Prephytoene diphosphate <=> Phytoene + Diphosphate | cytosol | 2.5.1.32 | CTATCC11996_RS17145 or CTATCC11996_RS17140 | -
PPHTDT: geranylgeranyltransferase | Prephytoene diphosphate <=> 15-cis-Phytoene + Diphosphate | cytosol | 2.5.1.32 | CTATCC11996_RS17145 or CTATCC11996_RS17140 | -
SDPNPT: solanesyl-diphosphate:4-hydroxybenzoate nonaprenyltransferase | 4-hydroxybenzoate + all-trans-Nonaprenyl diphosphate; solanesyl diphosphate <=> Nonaprenyl-4-hydroxybenzoate + Diphosphate | cytosol | - | CTATCC11996_RS11420 | -